SRR22360827_bin.14 (ParkinsonLab/Chicken_microbiome): (S)-propane-1,2-diol degradation
Organism: an organism or community that the file does not name
3 reactions and 4 genes.
The model file names no subsystems; reactions are grouped by the subsystem or pathway that their identifiers have in BiGG, VMH, KEGG or MetaCyc, so a group may be only a fragment of its pathway.

reaction | equation | compartment | EC | gene rule | PMID
rxn00670_c0: propanoyl-CoA:phosphate propanoyltransferase | Phosphate + Propionyl-CoA <-> CoA + Propionyl phosphate | cytosol | 2.3.1.222 | k141_52830_933_1922 | -
rxn00763_c0: Glycerol:NAD+ oxidoreductase | NAD + Glycerol <-> H+ + NADH + D-Glyceraldehyde | cytosol | 1.1.1.21, 1.1.1.139 | k141_139554_2301_3074 | -
rxn02812_c0: ATP:branched-chain-fatty-acid 1-phosphotransferase | ATP + H+ + Isobutyrate <-> ADP + 2-Methylpropionyl phosphate | cytosol | 2.7.2.7, 2.7.2.1, 2.7.2.15, 2.7.2.14 | k141_143308_1803_634 or k141_96336_1937_921 | -